Riboflavin metabolism in Bartonella quintana RM-11
Subsystem of KBase model GCF_000294715.1, a genome-scale metabolic model of Bartonella quintana RM-11. It holds 9 reactions and 4 genes.
The model file names no subsystems; reactions are grouped by the subsystem or pathway that their identifiers have in BiGG, VMH, KEGG or MetaCyc, so a group may be only a fragment of its pathway.

- D-Ribulose5-phosphate -> Formate + H+ + 3-4-dihydroxy-2-butanone4-phosphate in the cytosol. D-ribulose 5-phosphate formate-lyase (L-3,4-dihydroxybutan-2-one 4-phosphate-forming) (EC 4.1.99.12), encoded by RM11_RS01800.
- 4--1-D-Ribitylamino-5-aminouracil + 3-4-dihydroxy-2-butanone4-phosphate <-> 2 H2O + Phosphate + H+ + 6-7-Dimethyl-8--1-D-ribityllumazine in the cytosol. 5-amino-6-(D-ribitylamino)uracil butanedionetransferase (EC 2.5.1.78), encoded by RM11_RS02765.
- H+ + 2 6-7-Dimethyl-8--1-D-ribityllumazine -> Riboflavin + 4--1-D-Ribitylamino-5-aminouracil in the cytosol. 6,7-Dimethyl-8-(1-D-ribityl)lumazine:6,7-dimethyl-8-(1-D-ribityl)lumazine 2,3-butanediyltransferase (EC 2.5.1.9), encoded by RM11_RS02760.
- ATP + Riboflavin <-> ADP + FMN + H+ in the cytosol. ATP:riboflavin 5'-phosphotransferase (EC 2.7.1.26), encoded by RM11_RS05170.
- ATP + FMN -> PPi + FAD in the cytosol. ATP:FMN adenylyltransferase (EC 2.7.7.2), encoded by RM11_RS05170.
- 3 H2O + GTP -> PPi + Formate + 3 H+ + 2,5-Diamino-6-(5'-phosphoribosylamino)-4-pyrimidineone in the cytosol. GTP 7,8-8,9-dihydrolase (diphosphate-forming) (EC 3.5.4.25), encoded by RM11_RS01800.
- H2O + H+ + 2,5-Diamino-6-(5'-phosphoribosylamino)-4-pyrimidineone -> NH3 + 5-Amino-6--5-phosphoribosylaminouracil in the cytosol. 2,5-Diamino-6-hydroxy-4-(5-phosphoribosylamino)-pyrimidine 2-aminohydrolase (EC 3.5.4.26), no gene assigned.
- NADPH + H+ + 5-Amino-6--5-phosphoribosylaminouracil -> NADP + 5-Amino-6--5-phosphoribitylaminouracil in the cytosol. 5-amino-6-(5-phosphoribitylamino)uracil:NADP+ 1'-oxidoreductase (EC 1.1.1.193), no gene assigned.
- H2O + 5-Amino-6--5-phosphoribitylaminouracil -> Phosphate + 4--1-D-Ribitylamino-5-aminouracil in the cytosol. pyrimidine phosphatase (EC 3.1.3.-, 3.1.3.104), no gene assigned.